Pentose and glucuronate interconversions in Sphaerochaeta pleomorpha str. Grapes
Subsystem of KBase model GCF_000236685.1, a genome-scale metabolic model of Sphaerochaeta pleomorpha str. Grapes. It holds 16 reactions and 20 genes.
The model file names no subsystems; reactions are grouped by the subsystem or pathway that their identifiers have in BiGG, VMH, KEGG or MetaCyc, so a group may be only a fragment of its pathway.

1. Xylitol:NAD+ 2-oxidoreductase (D-xylulose-forming) (rxn01385_c0), EC 1.1.1.9
   NAD + Xylitol <=> NADH + H+ + D-Lyxulose  (cytosol)
   Genes: SPIGRAPES_RS11790
   KEGG R01896

2. ATP:D-xylulose 5-phosphotransferase (rxn01199_c0), EC 2.7.1.17
   ATP + D-Lyxulose <=> ADP + H+ + D-Xylulose5-phosphate  (cytosol)
   Genes: SPIGRAPES_RS05430 and SPIGRAPES_RS07020 and SPIGRAPES_RS11840
   KEGG R01639

3. L-ribulose-5-phosphate 4-epimerase (rxn04082_c0), EC 5.1.3.4
   L-ribulose-5-phosphate <=> D-Xylulose5-phosphate  (cytosol)
   Genes: SPIGRAPES_RS03070 and SPIGRAPES_RS11950
   KEGG R05850

4. D-xylose aldose-ketose-isomerase (rxn01044_c0), EC 5.3.1.5
   Xylose <=> D-Lyxulose  (cytosol)
   Genes: SPIGRAPES_RS05425
   KEGG R01432

5. ATP:D-ribulose 5-phosphotransferase (rxn01114_c0), EC 2.7.1.16, 2.7.1.47
   ATP + D-Ribulose <=> ADP + H+ + D-Ribulose5-phosphate  (cytosol)
   Genes: SPIGRAPES_RS12135 and SPIGRAPES_RS15250
   KEGG R01526

6. L-Arabinose aldose-ketose-isomerase (rxn01292_c0), EC 5.3.1.4
   L-Arabinose <=> L-Ribulose  (cytosol)
   Genes: SPIGRAPES_RS15240
   KEGG R01761

7. ATP:L-ribulose 5-phosphotransferase (rxn01763_c0), EC 2.7.1.16
   ATP + L-Ribulose <=> ADP + H+ + L-ribulose-5-phosphate  (cytosol)
   Genes: SPIGRAPES_RS12135 and SPIGRAPES_RS15250
   KEGG R02439

8. 3-Dehydro-L-gulonate:NADP+ 2-oxidoreductase (rxn01912_c0), EC 1.1.1.130
   NADP + 3-Dehydro-L-gulonate <=> NADPH + H+ + 2,3-Dioxo-L-gulonate  (cytosol)
   Genes: SPIGRAPES_RS12840 and SPIGRAPES_RS08945
   KEGG R02639

9. 3-Dehydro-L-gulonate:NAD+ 2-oxidoreductase (rxn01911_c0), EC 1.1.1.130
   NAD + 3-Dehydro-L-gulonate <=> NADH + H+ + 2,3-Dioxo-L-gulonate  (cytosol)
   Genes: SPIGRAPES_RS12840 and SPIGRAPES_RS08945
   KEGG R02637

10. D-Galacturonate aldose-ketose-isomerase (rxn01457_c0), EC 5.3.1.12
   D-Galacturonate <=> D-Tagaturonate  (cytosol)
   Genes: SPIGRAPES_RS09835
   KEGG R01983

11. D-Altronate:NAD+ 3-oxidoreductase (rxn01857_c0), EC 1.1.1.58
   NAD + D-Altronate <=> NADH + H+ + D-Tagaturonate  (cytosol)
   Genes: SPIGRAPES_RS09845 and SPIGRAPES_RS15805
   KEGG R02555

12. ATP:L-xylulose 1-phosphotransferase (rxn01390_c0), EC 2.7.1.5
   ATP + L-Lyxulose <=> ADP + H+ + L-Xylulose 1-phosphate  (cytosol)
   Genes: SPIGRAPES_RS12930 and SPIGRAPES_RS07570
   KEGG R01902

13. D-Mannonate:NAD+ 5-oxidoreductase (rxn01775_c0), EC 1.1.1.57
   NAD + D-Mannonate <=> NADH + H+ + D-Fructuronate  (cytosol)
   Genes: SPIGRAPES_RS12700
   KEGG R02454

14. D-glucuronate aldose-ketose-isomerase (rxn01080_c0), EC 5.3.1.12
   Glucuronate <=> D-Fructuronate  (cytosol)
   Genes: SPIGRAPES_RS09835
   KEGG R01482

15. D-mannonate hydro-lyase (rxn03885_c0), EC 4.2.1.8
   D-Mannonate => H2O + 2-keto-3-deoxygluconate  (cytosol)
   Genes: SPIGRAPES_RS12710 and SPIGRAPES_RS12670
   KEGG R05606

16. UTP:alpha-D-glucose-1-phosphate uridylyltransferase (rxn00213_c0), EC 2.7.7.9
   UTP + Glucose-1-phosphate => PPi + UDP-glucose  (cytosol)
   KEGG R00289